# Metabolic pathways - Shewanella dokdonensis (part 1 of 5)
KEGG pathway sdk01100
Organism: Shewanella dokdonensis (Prokaryotes > Bacteria > other Gammaproteobacteria > Shewanella)
Projected from a reference pathway through KEGG orthologs, so not all of it need apply to this organism.
Class: Pathway map

## beta-Oxidation (module M00087, complete in this genome)
1) Palmitoyl-CoA <=> trans-Hexadec-2-enoyl-CoA. Palmitoyl-CoA + FAD <=> trans-Hexadec-2-enoyl-CoA + FADH2 (R01279, EC 1.3.99.-). Catalysed by acyl-CoA dehydrogenase: KHX94_17765, fadE (KHX94_19065).
2) trans-Hexadec-2-enoyl-CoA <=> (S)-3-Hydroxyhexadecanoyl-CoA. (S)-3-Hydroxyhexadecanoyl-CoA <=> trans-Hexadec-2-enoyl-CoA + H2O (R04738, EC 4.2.1.17). Catalysed by 3-hydroxyacyl-CoA dehydrogenase / enoyl-CoA hydratase / 3-hydroxybutyryl-CoA epimerase / enoyl-CoA isomerase: fadB (KHX94_08585).
3) (S)-3-Hydroxyhexadecanoyl-CoA <=> 3-Oxopalmitoyl-CoA. (S)-3-Hydroxyhexadecanoyl-CoA + NAD+ <=> 3-Oxopalmitoyl-CoA + NADH + H+ (R04737, EC 1.1.1.35). Catalysed by 3-hydroxyacyl-CoA dehydrogenase / enoyl-CoA hydratase / 3-hydroxybutyryl-CoA epimerase / enoyl-CoA isomerase: fadB.
4) 3-Oxopalmitoyl-CoA <=> Tetradecanoyl-CoA + Acetyl-CoA. Tetradecanoyl-CoA + Acetyl-CoA <=> CoA + 3-Oxopalmitoyl-CoA (R03991, EC 2.3.1.16). Catalysed by acetyl-CoA acyltransferase: fadA (KHX94_08590), fadI (KHX94_17115).
5) Tetradecanoyl-CoA <=> trans-Tetradec-2-enoyl-CoA. Tetradecanoyl-CoA + FAD <=> trans-Tetradec-2-enoyl-CoA + FADH2 (R03990, EC 1.3.99.-). Catalysed by acyl-CoA dehydrogenase: KHX94_17765, fadE.
6) trans-Tetradec-2-enoyl-CoA <=> (S)-3-Hydroxytetradecanoyl-CoA. (S)-3-Hydroxytetradecanoyl-CoA <=> trans-Tetradec-2-enoyl-CoA + H2O (R04740, EC 4.2.1.17). Catalysed by 3-hydroxyacyl-CoA dehydrogenase / enoyl-CoA hydratase / 3-hydroxybutyryl-CoA epimerase / enoyl-CoA isomerase: fadB.
7) (S)-3-Hydroxytetradecanoyl-CoA <=> 3-Oxotetradecanoyl-CoA. (S)-3-Hydroxytetradecanoyl-CoA + NAD+ <=> 3-Oxotetradecanoyl-CoA + NADH (R04739, EC 1.1.1.35). Catalysed by 3-hydroxyacyl-CoA dehydrogenase / enoyl-CoA hydratase / 3-hydroxybutyryl-CoA epimerase / enoyl-CoA isomerase: fadB.
8) 3-Oxotetradecanoyl-CoA <=> Lauroyl-CoA + Acetyl-CoA. Lauroyl-CoA + Acetyl-CoA <=> CoA + 3-Oxotetradecanoyl-CoA (R03858, EC 2.3.1.16). Catalysed by acetyl-CoA acyltransferase: fadA, fadI.
9) Lauroyl-CoA <=> 2-trans-Dodecenoyl-CoA. Lauroyl-CoA + FAD <=> 2-trans-Dodecenoyl-CoA + FADH2 (R03857, EC 1.3.99.-). Catalysed by acyl-CoA dehydrogenase: KHX94_17765, fadE.
10) 2-trans-Dodecenoyl-CoA <=> (S)-3-Hydroxydodecanoyl-CoA. (S)-3-Hydroxydodecanoyl-CoA <=> 2-trans-Dodecenoyl-CoA + H2O (R04170, EC 4.2.1.17). Catalysed by 3-hydroxyacyl-CoA dehydrogenase / enoyl-CoA hydratase / 3-hydroxybutyryl-CoA epimerase / enoyl-CoA isomerase: fadB.
11) (S)-3-Hydroxydodecanoyl-CoA <=> 3-Oxododecanoyl-CoA. (S)-3-Hydroxydodecanoyl-CoA + NAD+ <=> 3-Oxododecanoyl-CoA + NADH + H+ (R04741, EC 1.1.1.35). Catalysed by 3-hydroxyacyl-CoA dehydrogenase / enoyl-CoA hydratase / 3-hydroxybutyryl-CoA epimerase / enoyl-CoA isomerase: fadB.
12) 3-Oxododecanoyl-CoA <=> Decanoyl-CoA + Acetyl-CoA. Decanoyl-CoA + Acetyl-CoA <=> CoA + 3-Oxododecanoyl-CoA (R04742, EC 2.3.1.16). Catalysed by acetyl-CoA acyltransferase: fadA, fadI.
13) Decanoyl-CoA <=> trans-Dec-2-enoyl-CoA. Decanoyl-CoA + FAD <=> trans-Dec-2-enoyl-CoA + FADH2 (R04754, EC 1.3.99.-). Catalysed by acyl-CoA dehydrogenase: KHX94_17765, fadE.
14) trans-Dec-2-enoyl-CoA <=> (S)-Hydroxydecanoyl-CoA. (S)-Hydroxydecanoyl-CoA <=> trans-Dec-2-enoyl-CoA + H2O (R04744, EC 4.2.1.17). Catalysed by 3-hydroxyacyl-CoA dehydrogenase / enoyl-CoA hydratase / 3-hydroxybutyryl-CoA epimerase / enoyl-CoA isomerase: fadB.
15) (S)-Hydroxydecanoyl-CoA <=> 3-Oxodecanoyl-CoA. Reaction R04743. No gene is listed for this step.
16) 3-Oxodecanoyl-CoA <=> Octanoyl-CoA + Acetyl-CoA. Octanoyl-CoA + Acetyl-CoA <=> CoA + 3-Oxodecanoyl-CoA (R03778, EC 2.3.1.16). Catalysed by acetyl-CoA acyltransferase: fadA, fadI.
17) Octanoyl-CoA <=> trans-Oct-2-enoyl-CoA. Octanoyl-CoA + FAD <=> trans-Oct-2-enoyl-CoA + FADH2 (R03777, EC 1.3.99.-). Catalysed by acyl-CoA dehydrogenase: KHX94_17765, fadE.
18) trans-Oct-2-enoyl-CoA <=> (S)-3-Hydroxyoctanoyl-CoA. (S)-3-Hydroxyoctanoyl-CoA <=> trans-Oct-2-enoyl-CoA + H2O (R04746, EC 4.2.1.17). Catalysed by 3-hydroxyacyl-CoA dehydrogenase / enoyl-CoA hydratase / 3-hydroxybutyryl-CoA epimerase / enoyl-CoA isomerase: fadB.
19) (S)-3-Hydroxyoctanoyl-CoA <=> 3-Oxooctanoyl-CoA. (S)-3-Hydroxyoctanoyl-CoA + NAD+ <=> 3-Oxooctanoyl-CoA + NADH + H+ (R04745, EC 1.1.1.35). Catalysed by 3-hydroxyacyl-CoA dehydrogenase / enoyl-CoA hydratase / 3-hydroxybutyryl-CoA epimerase / enoyl-CoA isomerase: fadB.
20) 3-Oxooctanoyl-CoA <=> Hexanoyl-CoA + Acetyl-CoA. Hexanoyl-CoA + Acetyl-CoA <=> CoA + 3-Oxooctanoyl-CoA (R04747, EC 2.3.1.16). Catalysed by acetyl-CoA acyltransferase: fadA, fadI.
21) Hexanoyl-CoA <=> trans-Hex-2-enoyl-CoA. Hexanoyl-CoA + FAD <=> trans-Hex-2-enoyl-CoA + FADH2 (R04751, EC 1.3.99.-). Catalysed by acyl-CoA dehydrogenase: KHX94_17765, fadE.
22) trans-Hex-2-enoyl-CoA <=> (S)-Hydroxyhexanoyl-CoA. (S)-Hydroxyhexanoyl-CoA <=> trans-Hex-2-enoyl-CoA + H2O (R04749, EC 4.2.1.17). Catalysed by 3-hydroxyacyl-CoA dehydrogenase / enoyl-CoA hydratase / 3-hydroxybutyryl-CoA epimerase / enoyl-CoA isomerase: fadB.
23) (S)-Hydroxyhexanoyl-CoA <=> 3-Oxohexanoyl-CoA. (S)-Hydroxyhexanoyl-CoA + NAD+ <=> 3-Oxohexanoyl-CoA + NADH + H+ (R04748, EC 1.1.1.35). Catalysed by 3-hydroxyacyl-CoA dehydrogenase / enoyl-CoA hydratase / 3-hydroxybutyryl-CoA epimerase / enoyl-CoA isomerase: fadB.
24) 3-Oxohexanoyl-CoA <=> Butanoyl-CoA + Acetyl-CoA. Acetyl-CoA + Butanoyl-CoA <=> CoA + 3-Oxohexanoyl-CoA (R01177, EC 2.3.1.16). Catalysed by acetyl-CoA acyltransferase: fadA, fadI.
25) Butanoyl-CoA <=> Crotonoyl-CoA. Butanoyl-CoA + FAD <=> FADH2 + Crotonoyl-CoA (R01175, EC 1.3.99.-). Catalysed by acyl-CoA dehydrogenase: KHX94_17765, fadE.
26) Crotonoyl-CoA <=> (S)-3-Hydroxybutanoyl-CoA. (S)-3-Hydroxybutanoyl-CoA <=> Crotonoyl-CoA + H2O (R03026, EC 4.2.1.17). Catalysed by 3-hydroxyacyl-CoA dehydrogenase / enoyl-CoA hydratase / 3-hydroxybutyryl-CoA epimerase / enoyl-CoA isomerase: fadB.
27) (S)-3-Hydroxybutanoyl-CoA <=> Acetoacetyl-CoA. (S)-3-Hydroxybutanoyl-CoA + NAD+ <=> Acetoacetyl-CoA + NADH + H+ (R01975, EC 1.1.1.35). Catalysed by 3-hydroxyacyl-CoA dehydrogenase / enoyl-CoA hydratase / 3-hydroxybutyryl-CoA epimerase / enoyl-CoA isomerase: fadB.
28) Acetoacetyl-CoA <=> Acetyl-CoA. 2 Acetyl-CoA <=> CoA + Acetoacetyl-CoA (R00238, EC 2.3.1.16). Catalysed by acetyl-CoA acyltransferase: fadA, fadI.

## Ubiquinone biosynthesis, prokaryotes, chorismate (+ polyprenyl-PP) => ubiquinol (module M00117, complete in this genome)
1) Chorismate <=> 4-Hydroxybenzoate. 4-Hydroxybenzoate + Pyruvate <=> Chorismate (R01302, EC 4.1.3.40). Catalysed by chorismate lyase: KHX94_09550.
2) 4-Hydroxybenzoate + all-trans-Polyprenyl diphosphate <=> 4-Hydroxy-3-polyprenylbenzoate. all-trans-Polyprenyl diphosphate + 4-Hydroxybenzoate <=> 4-Hydroxy-3-polyprenylbenzoate + Diphosphate (R05000, EC 2.5.1.39). Catalysed by 4-hydroxybenzoate polyprenyltransferase: ubiA (KHX94_06565).
3) 4-Hydroxy-3-polyprenylbenzoate <=> 2-Polyprenylphenol. 2-Polyprenylphenol + CO2 <=> 4-Hydroxy-3-polyprenylbenzoate (R04985, EC 4.1.1.98). Catalysed by 4-hydroxy-3-polyprenylbenzoate decarboxylase: ubiD (KHX94_11310); flavin prenyltransferase: KHX94_05075.
4) 2-Polyprenylphenol <=> 2-Polyprenyl-6-hydroxyphenol. 2-Polyprenylphenol + NADPH + H+ + Oxygen <=> 2-Polyprenyl-6-hydroxyphenol + NADP+ + H2O (R08768, EC 1.14.13.240). Catalysed by 2-polyprenylphenol 6-hydroxylase: KHX94_13920.
5) 2-Polyprenyl-6-hydroxyphenol <=> 2-Polyprenyl-6-methoxyphenol. 2-Polyprenyl-6-hydroxyphenol + S-Adenosyl-L-methionine <=> 2-Polyprenyl-6-methoxyphenol + S-Adenosyl-L-homocysteine (R08769, EC 2.1.1.222). Catalysed by 2-polyprenyl-6-hydroxyphenyl methylase / 3-demethylubiquinone-9 3-methyltransferase: ubiG (KHX94_18210).
6) 2-Polyprenyl-6-methoxyphenol <=> 2-Methoxy-6-all-trans-polyprenyl-1,4-benzoquinol. 2-Polyprenyl-6-methoxyphenol + Oxygen <=> 2-Methoxy-6-all-trans-polyprenyl-1,4-benzoquinol + H2O (R12658, EC 1.14.13.-). Catalysed by 2-octaprenyl-6-methoxyphenol hydroxylase: ubiH (KHX94_13915).
7) 2-Methoxy-6-all-trans-polyprenyl-1,4-benzoquinol <=> 5-Methoxy-2-methyl-3-(all-trans-polyprenyl)benzene-1,4-diol. S-Adenosyl-L-methionine + 2-Methoxy-6-all-trans-polyprenyl-1,4-benzoquinol <=> S-Adenosyl-L-homocysteine + 5-Methoxy-2-methyl-3-(all-trans-polyprenyl)benzene-1,4-diol (R09737, EC 2.1.1.201). Catalysed by demethylmenaquinone methyltransferase / 2-methoxy-6-polyprenyl-1,4-benzoquinol methylase: ubiE (KHX94_10745).
8) 5-Methoxy-2-methyl-3-(all-trans-polyprenyl)benzene-1,4-diol <=> 3-Demethylubiquinol. 5-Methoxy-2-methyl-3-(all-trans-polyprenyl)benzene-1,4-diol + Reduced acceptor + Oxygen <=> 3-Demethylubiquinol + Acceptor + H2O (R12067, EC 1.14.99.60). Catalysed by 3-demethoxyubiquinol 3-hydroxylase: KHX94_14700.
9) 3-Demethylubiquinol <=> Ubiquinol. S-Adenosyl-L-methionine + 3-Demethylubiquinol <=> S-Adenosyl-L-homocysteine + Ubiquinol (R12657, EC 2.1.1.64). Catalysed by 2-polyprenyl-6-hydroxyphenyl methylase / 3-demethylubiquinone-9 3-methyltransferase: ubiG.

## Ubiquinone biosynthesis, O2-independent, prokaryotes, chorismate (+ polyprenyl-PP) => ubiquinol (module M00989, complete in this genome)
1) Chorismate <=> 4-Hydroxybenzoate. Reaction R01302 (KHX94_09550), as in step 1 of module M00117.
2) 4-Hydroxybenzoate + all-trans-Polyprenyl diphosphate <=> 4-Hydroxy-3-polyprenylbenzoate. Reaction R05000 (ubiA), as in step 2 of module M00117.
3) 4-Hydroxy-3-polyprenylbenzoate <=> 2-Polyprenylphenol. Reaction R04985 (ubiD, KHX94_05075), as in step 3 of module M00117.
4) 2-Polyprenylphenol <=> 2-Polyprenyl-6-hydroxyphenol. 2-Polyprenylphenol + Prephenate + Acceptor <=> 2-Polyprenyl-6-hydroxyphenol + Phenylpyruvate + CO2 + Reduced acceptor (R13439, EC 1.97.1.15). Catalysed by 2-(all-trans-polyprenyl)phenol 6-hydroxylase (prephenate) UbiU: KHX94_15335; 2-(all-trans-polyprenyl)phenol 6-hydroxylase (prephenate) UbiV: KHX94_15330.
5) 2-Polyprenyl-6-hydroxyphenol <=> 2-Polyprenyl-6-methoxyphenol. Reaction R08769 (ubiG), as in step 5 of module M00117.
6) 2-Polyprenyl-6-methoxyphenol <=> 2-Methoxy-6-all-trans-polyprenyl-1,4-benzoquinol. 2-Polyprenyl-6-methoxyphenol + Prephenate + Acceptor <=> 2-Methoxy-6-all-trans-polyprenyl-1,4-benzoquinol + Phenylpyruvate + CO2 + Reduced acceptor (R13440, EC 1.97.1.15). Catalysed by 2-(all-trans-polyprenyl)phenol 6-hydroxylase (prephenate) UbiU: KHX94_15335; 2-(all-trans-polyprenyl)phenol 6-hydroxylase (prephenate) UbiV: KHX94_15330.
7) 2-Methoxy-6-all-trans-polyprenyl-1,4-benzoquinol <=> 5-Methoxy-2-methyl-3-(all-trans-polyprenyl)benzene-1,4-diol. Reaction R09737 (ubiE), as in step 7 of module M00117.
8) 5-Methoxy-2-methyl-3-(all-trans-polyprenyl)benzene-1,4-diol <=> 3-Demethylubiquinol. 5-Methoxy-2-methyl-3-(all-trans-polyprenyl)benzene-1,4-diol + Prephenate + Acceptor <=> 3-Demethylubiquinol + Phenylpyruvate + CO2 + Reduced acceptor (R13441, EC 1.97.1.15). Catalysed by 2-(all-trans-polyprenyl)phenol 6-hydroxylase (prephenate) UbiU: KHX94_15335; 2-(all-trans-polyprenyl)phenol 6-hydroxylase (prephenate) UbiV: KHX94_15330.
9) 3-Demethylubiquinol <=> Ubiquinol. Reaction R12657 (ubiG), as in step 9 of module M00117.

## Citrate cycle, first carbon oxidation, oxaloacetate => 2-oxoglutarate (module M00010, complete in this genome)
1) Oxaloacetate + Acetyl-CoA <=> Citrate. Citrate + CoA <=> Acetyl-CoA + H2O + Oxaloacetate (R00351, EC 2.3.3.1). Catalysed by citrate synthase: KHX94_01805.
2) Citrate <=> Isocitrate. Citrate <=> cis-Aconitate + H2O (R01325, EC 4.2.1.3). Catalysed by aconitate hydratase 2 / 2-methylisocitrate dehydratase: acnB (KHX94_07235). Then: Isocitrate <=> cis-Aconitate + H2O (R01900, EC 4.2.1.3). Catalysed by aconitate hydratase 2 / 2-methylisocitrate dehydratase: acnB. Alternatively: Citrate <=> Isocitrate (R01324, EC 4.2.1.3). Catalysed by aconitate hydratase 2 / 2-methylisocitrate dehydratase: acnB.
3) Isocitrate <=> 2-Oxoglutarate. Isocitrate + NADP+ <=> Oxalosuccinate + NADPH + H+ (R01899, EC 1.1.1.42). Catalysed by isocitrate dehydrogenase: KHX94_17275. Then: Oxalosuccinate <=> 2-Oxoglutarate + CO2 (R00268, EC 1.1.1.42). Catalysed by isocitrate dehydrogenase: KHX94_17275. Alternatively: Isocitrate + NADP+ <=> 2-Oxoglutarate + CO2 + NADPH + H+ (R00267, EC 1.1.1.42). Catalysed by isocitrate dehydrogenase: KHX94_17275.

## Pyrimidine ribonucleotide biosynthesis, UMP => UDP/UTP,CDP/CTP (module M00052, complete in this genome)
1) UMP <=> UDP. ATP + UMP <=> ADP + UDP (R00158, EC 2.7.4.22). Catalysed by uridylate kinase: pyrH (KHX94_15455).
2) UDP <=> UTP. ATP + UDP <=> ADP + UTP (R00156, EC 2.7.4.6). Catalysed by nucleoside-diphosphate kinase: ndk (KHX94_02045).
3) UTP <=> CTP. ATP + UTP + Ammonia <=> ADP + Orthophosphate + CTP (R00571, EC 6.3.4.2). Catalysed by CTP synthase: KHX94_15735. Alternatively: ATP + UTP + L-Glutamine + H2O <=> ADP + Orthophosphate + CTP + L-Glutamate (R00573, EC 6.3.4.2). Catalysed by CTP synthase: KHX94_15735.
4) CTP <=> CDP. ATP + CDP <=> ADP + CTP (R00570, EC 2.7.4.6). Catalysed by nucleoside-diphosphate kinase: ndk.

## C1-unit interconversion, prokaryotes (module M00140, complete in this genome)
1) Tetrahydrofolate <=> 5,10-Methylenetetrahydrofolate. 5,10-Methylenetetrahydrofolate + Glycine + H2O <=> Tetrahydrofolate + L-Serine (R00945, EC 2.1.2.1). Catalysed by glycine hydroxymethyltransferase: KHX94_03755.
2) 5,10-Methylenetetrahydrofolate <=> 5,10-Methenyltetrahydrofolate. 5,10-Methylenetetrahydrofolate + NADP+ <=> 5,10-Methenyltetrahydrofolate + NADPH (R01220, EC 1.5.1.5). Catalysed by methylenetetrahydrofolate dehydrogenase (NADP+) / methenyltetrahydrofolate cyclohydrolase: folD (KHX94_16640).
3) 5,10-Methenyltetrahydrofolate <=> 10-Formyltetrahydrofolate. 5,10-Methenyltetrahydrofolate + H2O <=> 10-Formyltetrahydrofolate + H+ (R01655, EC 3.5.4.9). Catalysed by methylenetetrahydrofolate dehydrogenase (NADP+) / methenyltetrahydrofolate cyclohydrolase: folD.
4) 10-Formyltetrahydrofolate <=> Tetrahydrofolate. Tetrahydrofolate + Formate + ATP <=> ADP + Orthophosphate + 10-Formyltetrahydrofolate (R00943, EC 6.3.4.3). Catalysed by formate--tetrahydrofolate ligase: KHX94_06380.

## Glycine cleavage system (module M00621, complete in this genome)
1) Glycine + Lipoylprotein <=> [Protein]-S8-aminomethyldihydrolipoyllysine + CO2 (R03425, EC 1.4.4.2). Catalysed by glycine cleavage system P protein (glycine dehydrogenase): gcvP (KHX94_13935).
2) [Protein]-S8-aminomethyldihydrolipoyllysine + Tetrahydrofolate <=> Dihydrolipoylprotein + 5,10-Methylenetetrahydrofolate + Ammonia (R04125, EC 2.1.2.10). Catalysed by glycine cleavage system T protein (aminomethyltransferase): gcvT (KHX94_13925).
3) Dihydrolipoylprotein <=> Lipoylprotein. Dihydrolipoylprotein + NAD+ <=> Lipoylprotein + NADH + H+ (R03815, EC 1.8.1.4). Catalysed by dihydrolipoyl dehydrogenase: lpdA (KHX94_07260).
4) From the substrate of step 2: Glycine + Tetrahydrofolate <=> Ammonia + 5,10-Methylenetetrahydrofolate. Glycine + Tetrahydrofolate + NAD+ <=> 5,10-Methylenetetrahydrofolate + Ammonia + CO2 + NADH + H+ (R01221, EC 1.4.1.27). Catalysed by glycine cleavage system P protein (glycine dehydrogenase): gcvP; dihydrolipoyl dehydrogenase: lpdA; glycine cleavage system T protein (aminomethyltransferase): gcvT; glycine cleavage system H protein: gcvH (KHX94_13930).

## Lipoic acid biosynthesis, plants and bacteria, octanoyl-ACP => dihydrolipoyl-E2/H (module M00881, complete in this genome)
1) Octanoyl-[acp] <=> [Lipoyl-carrier protein E2]-N6-octanoyl-L-lysine. Octanoyl-[acp] + Lipoyl-carrier protein E2 <=> [Lipoyl-carrier protein E2]-N6-octanoyl-L-lysine + Acyl-carrier protein (R12427, EC 2.3.1.181). Catalysed by lipoyl(octanoyl) transferase: lipB (KHX94_14365).
2) [Lipoyl-carrier protein E2]-N6-octanoyl-L-lysine <=> Enzyme N6-(dihydrolipoyl)lysine. [Lipoyl-carrier protein E2]-N6-octanoyl-L-lysine + [Fe-S] cluster scaffold protein carrying a [4Fe-4S]2+ cluster + 2 S-Adenosyl-L-methionine + 2 Reduced [2Fe-2S] ferredoxin + 8 H+ <=> Enzyme N6-(dihydrolipoyl)lysine + [Fe-S] cluster scaffold protein + 2 Hydrogen sulfide + 4 Fe2+ + 2 L-Methionine + 2 5'-Deoxyadenosine + 2 Oxidized [2Fe-2S] ferredoxin (R12423, EC 2.8.1.8). Catalysed by lipoyl synthase: lipA (KHX94_14360).
3) From the substrate of step 1: Octanoyl-[acp] <=> [Glycine cleavage system H]-N6-octanoyl-L-lysine. Octanoyl-[acp] + Glycine cleavage system H <=> [Glycine cleavage system H]-N6-octanoyl-L-lysine + Acyl-carrier protein (R12428, EC 2.3.1.181). Catalysed by lipoyl(octanoyl) transferase: lipB.
4) [Glycine cleavage system H]-N6-octanoyl-L-lysine <=> Dihydrolipoylprotein. [Glycine cleavage system H]-N6-octanoyl-L-lysine + [Fe-S] cluster scaffold protein carrying a [4Fe-4S]2+ cluster + 2 S-Adenosyl-L-methionine + 2 Reduced [2Fe-2S] ferredoxin + 8 H+ <=> Dihydrolipoylprotein + [Fe-S] cluster scaffold protein + 2 Hydrogen sulfide + 4 Fe2+ + 2 L-Methionine + 2 5'-Deoxyadenosine + 2 Oxidized [2Fe-2S] ferredoxin (R12424, EC 2.8.1.8). Catalysed by lipoyl synthase: lipA.

## Proline biosynthesis, glutamate => proline (module M00015, complete in this genome)
1) L-Glutamate <=> L-Glutamyl 5-phosphate. ATP + L-Glutamate <=> ADP + L-Glutamyl 5-phosphate (R00239, EC 2.7.2.11). Catalysed by glutamate 5-kinase: proB (KHX94_14485).
2) L-Glutamyl 5-phosphate <=> L-Glutamate 5-semialdehyde. L-Glutamate 5-semialdehyde + Orthophosphate + NADP+ <=> L-Glutamyl 5-phosphate + NADPH + H+ (R03313, EC 1.2.1.41). Catalysed by glutamate-5-semialdehyde dehydrogenase: KHX94_06515.
3) L-Glutamate 5-semialdehyde <=> (S)-1-Pyrroline-5-carboxylate. L-Glutamate 5-semialdehyde <=> (S)-1-Pyrroline-5-carboxylate + H2O (R03314). Non-enzymatic.
4) (S)-1-Pyrroline-5-carboxylate <=> L-Proline. L-Proline + NADP+ <=> (S)-1-Pyrroline-5-carboxylate + NADPH + H+ (R01251, EC 1.5.1.2). Catalysed by pyrroline-5-carboxylate reductase: KHX94_04195.

## Arginine biosynthesis, ornithine => arginine (module M00844, complete in this genome)
1) Carbamoyl phosphate + L-Ornithine <=> L-Citrulline. Carbamoyl phosphate + L-Ornithine <=> Orthophosphate + L-Citrulline (R01398, EC 2.1.3.3). Catalysed by ornithine carbamoyltransferase: KHX94_10345.
2) L-Citrulline + L-Aspartate <=> N-(L-Arginino)succinate. ATP + L-Citrulline + L-Aspartate <=> AMP + Diphosphate + N-(L-Arginino)succinate (R01954, EC 6.3.4.5). Catalysed by argininosuccinate synthase: KHX94_10350.
3) N-(L-Arginino)succinate <=> L-Arginine + Fumarate. N-(L-Arginino)succinate <=> Fumarate + L-Arginine (R01086, EC 4.3.2.1). Catalysed by argininosuccinate lyase: argH (KHX94_10355).

## Cysteine biosynthesis, serine => cysteine (module M00021, complete in this genome)
1) L-Serine <=> O-Acetyl-L-serine. L-Serine + Acetyl-CoA <=> O-Acetyl-L-serine + CoA (R00586, EC 2.3.1.30). Catalysed by serine O-acetyltransferase: cysE (KHX94_02090).
2) O-Acetyl-L-serine + Hydrogen sulfide <=> L-Cysteine. O-Acetyl-L-serine + Hydrogen sulfide <=> L-Cysteine + Acetate (R00897, EC 2.5.1.47). Catalysed by cysteine synthase: cysK (KHX94_00370).

## Glutathione biosynthesis, glutamate => glutathione (module M00118, complete in this genome)
1) L-Glutamate <=> gamma-L-Glutamyl-L-cysteine. ATP + L-Glutamate + L-Cysteine <=> ADP + Orthophosphate + gamma-L-Glutamyl-L-cysteine (R00894, EC 6.3.2.2). Catalysed by glutamate---cysteine ligase: gshA (KHX94_15865).
2) gamma-L-Glutamyl-L-cysteine <=> Glutathione. ATP + gamma-L-Glutamyl-L-cysteine + Glycine <=> ADP + Orthophosphate + Glutathione (R00497, EC 6.3.2.3). Catalysed by glutathione synthase: gshB (KHX94_13250).

## UDP-Gal biosynthesis, Gal => UDP-Gal (module M00554, complete in this genome)
1) alpha-D-Galactose <=> alpha-D-Galactose 1-phosphate. ATP + alpha-D-Galactose <=> ADP + alpha-D-Galactose 1-phosphate (R01092, EC 2.7.1.6). Catalysed by galactokinase: galK (KHX94_00805), galK (KHX94_11860).
2) alpha-D-Galactose 1-phosphate <=> UDP-alpha-D-galactose. UDP-glucose + alpha-D-Galactose 1-phosphate <=> D-Glucose 1-phosphate + UDP-alpha-D-galactose (R00955, EC 2.7.7.12). Catalysed by UDPglucose--hexose-1-phosphate uridylyltransferase: KHX94_00810.

## Phosphate acetyltransferase-acetate kinase pathway, acetyl-CoA => acetate (module M00579, complete in this genome)
1) Acetyl-CoA <=> Acetyl phosphate. Acetyl-CoA + Orthophosphate <=> CoA + Acetyl phosphate (R00230, EC 2.3.1.8). Catalysed by phosphate acetyltransferase: pta (KHX94_01225).
2) Acetyl phosphate <=> Acetate. ATP + Acetate <=> ADP + Acetyl phosphate (R00315, EC 2.7.2.1). Catalysed by acetate kinase: ackA (KHX94_01220).

## CAM (Crassulacean acid metabolism), dark (module M00168, complete in this genome)
1) Phosphoenolpyruvate + CO2 <=> Oxaloacetate. Orthophosphate + Oxaloacetate <=> H2O + Phosphoenolpyruvate + CO2 (R00345, EC 4.1.1.31). Catalysed by phosphoenolpyruvate carboxylase: ppc (KHX94_10325).
2) Oxaloacetate <=> (S)-Malate. (S)-Malate + NAD+ <=> Oxaloacetate + NADH + H+ (R00342, EC 1.1.1.37). Catalysed by malate dehydrogenase: mdh (KHX94_04795).

## UDP-GlcA/GalA biosynthesis, UDP-Glc => UDP-GlcA => UDP-GalA (module M00999, complete in this genome)
1) UDP-glucose <=> UDP-glucuronate. UDP-glucose + H2O + 2 NAD+ <=> UDP-glucuronate + 2 NADH + 2 H+ (R00286, EC 1.1.1.22). Catalysed by UDPglucose 6-dehydrogenase: KHX94_02380.
2) UDP-glucuronate <=> UDP-D-galacturonate (R01385, EC 5.1.3.6). Catalysed by UDP-glucuronate 4-epimerase: KHX94_02375.

## Citrate cycle (TCA cycle, Krebs cycle) (module M00009, partly present)
1) Acetyl-CoA + Oxaloacetate <=> Citrate. Reaction R00351 (KHX94_01805), as in step 1 of module M00010.
2) Citrate <=> Isocitrate. Reaction R01325 (acnB), as in step 2 of module M00010. Then: Reaction R01900 (acnB), as in step 2 of module M00010. Alternatively: Reaction R01324 (acnB), as in step 2 of module M00010.
3) Isocitrate <=> 2-Oxoglutarate. Reaction R01899 (KHX94_17275), as in step 3 of module M00010. Then: Reaction R00268 (KHX94_17275), as in step 3 of module M00010. Alternatively: Reaction R00267 (KHX94_17275), as in step 3 of module M00010.
4) 2-Oxoglutarate + Enzyme N6-(lipoyl)lysine => [Dihydrolipoyllysine-residue succinyltransferase] S-succinyldihydrolipoyllysine. Reaction R00621 then R03316 or R01700. No gene is listed for this step.
5) [Dihydrolipoyllysine-residue succinyltransferase] S-succinyldihydrolipoyllysine => Succinyl-CoA + Enzyme N6-(dihydrolipoyl)lysine. Reaction R02570. No gene is listed for this step.
6) Enzyme N6-(dihydrolipoyl)lysine <=> Enzyme N6-(lipoyl)lysine. Enzyme N6-(dihydrolipoyl)lysine + NAD+ <=> Enzyme N6-(lipoyl)lysine + NADH + H+ (R07618, EC 1.8.1.4). Catalysed by dihydrolipoyl dehydrogenase: lpdA.
7) Succinyl-CoA <=> Succinate. ATP + Succinate + CoA <=> ADP + Orthophosphate + Succinyl-CoA (R00405, EC 6.2.1.5). Catalysed by succinyl-CoA synthetase alpha subunit: sucD (KHX94_01765); succinyl-CoA synthetase beta subunit: sucC (KHX94_01770).
8) Succinate <=> Fumarate. Quinone + Succinate <=> Hydroquinone + Fumarate (R02164, EC 1.3.5.1). Catalysed by succinate dehydrogenase flavoprotein subunit: sdhA (KHX94_01790); succinate dehydrogenase iron-sulfur subunit: KHX94_01785; succinate dehydrogenase cytochrome b subunit: sdhC (KHX94_01800); succinate dehydrogenase membrane anchor subunit: sdhD (KHX94_01795); succinate dehydrogenase flavoprotein subunit: frdA (KHX94_13170); succinate dehydrogenase iron-sulfur subunit: KHX94_13175; succinate dehydrogenase subunit C: frdC (KHX94_13180); succinate dehydrogenase subunit D: frdD (KHX94_13185); succinate dehydrogenase iron-sulfur subunit: KHX94_06600; succinate dehydrogenase subunit C: KHX94_06610.
9) Fumarate <=> (S)-Malate. Reaction R01082. No gene is listed for this step.
10) (S)-Malate <=> Oxaloacetate. Reaction R00342 (mdh), as in step 2 of module M00168.

## Valine/isoleucine biosynthesis, pyruvate => valine / 2-oxobutanoate => isoleucine (module M00019, partly present)
1) Pyruvate <=> (S)-2-Acetolactate. (S)-2-Acetolactate + CO2 <=> 2 Pyruvate (R00226, EC 2.2.1.6). Catalysed by acetolactate synthase I/II/III large subunit: KHX94_07125; acetolactate synthase I/III small subunit: ilvN (KHX94_00555); acetolactate synthase II small subunit: ilvM (KHX94_07120).
2) (S)-2-Acetolactate <=> 3-Hydroxy-3-methyl-2-oxobutanoic acid (R05071, EC 1.1.1.86). Catalysed by ketol-acid reductoisomerase: ilvC (KHX94_07130).
3) 3-Hydroxy-3-methyl-2-oxobutanoic acid => (R)-2,3-Dihydroxy-3-methylbutanoate. (R)-2,3-Dihydroxy-3-methylbutanoate + NADP+ <=> 3-Hydroxy-3-methyl-2-oxobutanoic acid + NADPH + H+ (R04440, EC 1.1.1.86). Catalysed by ketol-acid reductoisomerase: ilvC.
- Alternative to steps 2-3: (S)-2-Acetolactate => (R)-2,3-Dihydroxy-3-methylbutanoate. (R)-2,3-Dihydroxy-3-methylbutanoate + NADP+ <=> (S)-2-Acetolactate + NADPH + H+ (R04439, EC 1.1.1.86). Catalysed by ketol-acid reductoisomerase: ilvC.
4) (R)-2,3-Dihydroxy-3-methylbutanoate <=> 3-Methyl-2-oxobutanoic acid. Reaction R04441. No gene is listed for this step.
5) 3-Methyl-2-oxobutanoic acid <=> L-Valine. L-Valine + 2-Oxoglutarate <=> 3-Methyl-2-oxobutanoic acid + L-Glutamate (R01214, EC 2.6.1.42). Catalysed by branched-chain amino acid aminotransferase: KHX94_10605.
6) New starting compound: 2-Oxobutanoate <=> (S)-2-Aceto-2-hydroxybutanoate. Pyruvate + 2-Oxobutanoate <=> (S)-2-Aceto-2-hydroxybutanoate + CO2 (R08648, EC 2.2.1.6). Catalysed by acetolactate synthase I/II/III large subunit: KHX94_07125; acetolactate synthase I/III small subunit: ilvN; acetolactate synthase II small subunit: ilvM.
7) (S)-2-Aceto-2-hydroxybutanoate <=> (R)-3-Hydroxy-3-methyl-2-oxopentanoate (R05069, EC 1.1.1.86). Catalysed by ketol-acid reductoisomerase: ilvC.
8) (R)-3-Hydroxy-3-methyl-2-oxopentanoate => (R)-2,3-Dihydroxy-3-methylpentanoate. (R)-2,3-Dihydroxy-3-methylpentanoate + NADP+ <=> (R)-3-Hydroxy-3-methyl-2-oxopentanoate + NADPH + H+ (R05068, EC 1.1.1.86). Catalysed by ketol-acid reductoisomerase: ilvC.
9) (R)-2,3-Dihydroxy-3-methylpentanoate <=> (S)-3-Methyl-2-oxopentanoic acid. Reaction R05070. No gene is listed for this step.
10) (S)-3-Methyl-2-oxopentanoic acid <=> L-Isoleucine. L-Isoleucine + 2-Oxoglutarate <=> (S)-3-Methyl-2-oxopentanoic acid + L-Glutamate (R02199, EC 2.6.1.42). Catalysed by branched-chain amino acid aminotransferase: KHX94_10605.

## Leucine degradation, leucine => acetoacetate + acetyl-CoA (module M00036, partly present)
1) L-Leucine <=> 4-Methyl-2-oxopentanoate. L-Leucine + 2-Oxoglutarate <=> 4-Methyl-2-oxopentanoate + L-Glutamate (R01090, EC 2.6.1.42). Catalysed by branched-chain amino acid aminotransferase: KHX94_10605.
2) 4-Methyl-2-oxopentanoate + Enzyme N6-(lipoyl)lysine => [Dihydrolipoyllysine-residue (2-methylpropanoyl)transferase] S-(3-methylbutanoyl)dihydrolipoyllysine. 4-Methyl-2-oxopentanoate + Thiamin diphosphate <=> 3-Methyl-1-hydroxybutyl-ThPP + CO2 (R07601, EC 1.2.4.4). Catalysed by 2-oxoisovalerate dehydrogenase E1 component subunit alpha: KHX94_18430. Then: 3-Methyl-1-hydroxybutyl-ThPP + Enzyme N6-(lipoyl)lysine <=> [Dihydrolipoyllysine-residue (2-methylpropanoyl)transferase] S-(3-methylbutanoyl)dihydrolipoyllysine + Thiamin diphosphate (R07602, EC 1.2.4.4). Catalysed by 2-oxoisovalerate dehydrogenase E1 component subunit alpha: KHX94_18430.
3) [Dihydrolipoyllysine-residue (2-methylpropanoyl)transferase] S-(3-methylbutanoyl)dihydrolipoyllysine <=> 3-Methylbutanoyl-CoA + Enzyme N6-(dihydrolipoyl)lysine. 3-Methylbutanoyl-CoA + Enzyme N6-(dihydrolipoyl)lysine <=> CoA + [Dihydrolipoyllysine-residue (2-methylpropanoyl)transferase] S-(3-methylbutanoyl)dihydrolipoyllysine (R04097, EC 2.3.1.168). Catalysed by 2-oxoisovalerate dehydrogenase E2 component (dihydrolipoyl transacylase): KHX94_18440.
4) Enzyme N6-(dihydrolipoyl)lysine <=> Enzyme N6-(lipoyl)lysine. Reaction R07618 (lpdA), as in step 6 of module M00009.
5) From the product of step 3: 3-Methylbutanoyl-CoA <=> 3-Methylcrotonyl-CoA. 3-Methylbutanoyl-CoA + FAD <=> 3-Methylcrotonyl-CoA + FADH2 (R04095, EC 1.3.8.4). Catalysed by isovaleryl-CoA dehydrogenase: KHX94_03490.
6) 3-Methylcrotonyl-CoA <=> 3-Methylglutaconyl-CoA. ATP + 3-Methylcrotonyl-CoA + HCO3- <=> ADP + Orthophosphate + 3-Methylglutaconyl-CoA (R04138, EC 6.4.1.4). Catalysed by 3-methylcrotonyl-CoA carboxylase alpha subunit: KHX94_03505.
7) 3-Methylglutaconyl-CoA <=> (S)-3-Hydroxy-3-methylglutaryl-CoA. (S)-3-Hydroxy-3-methylglutaryl-CoA <=> 3-Methylglutaconyl-CoA + H2O (R02085, EC 4.2.1.18). Catalysed by methylglutaconyl-CoA hydratase: KHX94_03500.
8) (S)-3-Hydroxy-3-methylglutaryl-CoA <=> Acetoacetate. (S)-3-Hydroxy-3-methylglutaryl-CoA <=> Acetyl-CoA + Acetoacetate (R01360, EC 4.1.3.4). Catalysed by hydroxymethylglutaryl-CoA lyase: KHX94_03510.

## Lysine biosynthesis, succinyl-DAP pathway, aspartate => lysine (module M00016, partly present)
1) L-Aspartate <=> 4-Phospho-L-aspartate. ATP + L-Aspartate <=> ADP + 4-Phospho-L-aspartate (R00480, EC 2.7.2.4). Catalysed by aspartate kinase: KHX94_15805; bifunctional aspartokinase / homoserine dehydrogenase 1: thrA (KHX94_15260).
2) 4-Phospho-L-aspartate <=> L-Aspartate 4-semialdehyde. L-Aspartate 4-semialdehyde + Orthophosphate + NADP+ <=> 4-Phospho-L-aspartate + NADPH + H+ (R02291, EC 1.2.1.11). Catalysed by aspartate-semialdehyde dehydrogenase: KHX94_01095.
3) L-Aspartate 4-semialdehyde <=> (2S,4S)-4-Hydroxy-2,3,4,5-tetrahydrodipicolinate. L-Aspartate 4-semialdehyde + Pyruvate <=> (2S,4S)-4-Hydroxy-2,3,4,5-tetrahydrodipicolinate + H2O (R10147, EC 4.3.3.7). Catalysed by 4-hydroxy-tetrahydrodipicolinate synthase: dapA (KHX94_18365).
4) (2S,4S)-4-Hydroxy-2,3,4,5-tetrahydrodipicolinate <=> 2,3,4,5-Tetrahydrodipicolinate. 2,3,4,5-Tetrahydrodipicolinate + NAD+ + H2O <=> (2S,4S)-4-Hydroxy-2,3,4,5-tetrahydrodipicolinate + NADH + H+ (R04198, EC 1.17.1.8). Catalysed by 4-hydroxy-tetrahydrodipicolinate reductase: dapB (KHX94_04575). Alternatively: 2,3,4,5-Tetrahydrodipicolinate + NADP+ + H2O <=> (2S,4S)-4-Hydroxy-2,3,4,5-tetrahydrodipicolinate + NADPH + H+ (R04199, EC 1.17.1.8). Catalysed by 4-hydroxy-tetrahydrodipicolinate reductase: dapB.
5) 2,3,4,5-Tetrahydrodipicolinate <=> N-Succinyl-2-L-amino-6-oxoheptanedioate. Reaction R04365. No gene is listed for this step.
6) N-Succinyl-2-L-amino-6-oxoheptanedioate <=> N-Succinyl-LL-2,6-diaminoheptanedioate. N-Succinyl-LL-2,6-diaminoheptanedioate + 2-Oxoglutarate <=> N-Succinyl-2-L-amino-6-oxoheptanedioate + L-Glutamate (R04475, EC 2.6.1.17). Catalysed by acetylornithine/N-succinyldiaminopimelate aminotransferase: KHX94_13010.
7) N-Succinyl-LL-2,6-diaminoheptanedioate <=> LL-2,6-Diaminoheptanedioate. N-Succinyl-LL-2,6-diaminoheptanedioate + H2O <=> Succinate + LL-2,6-Diaminoheptanedioate (R02734, EC 3.5.1.18). Catalysed by succinyl-diaminopimelate desuccinylase: dapE (KHX94_17830).
8) LL-2,6-Diaminoheptanedioate <=> meso-2,6-Diaminoheptanedioate (R02735, EC 5.1.1.7). Catalysed by diaminopimelate epimerase: dapF (KHX94_06975).
9) meso-2,6-Diaminoheptanedioate <=> L-Lysine. meso-2,6-Diaminoheptanedioate <=> L-Lysine + CO2 (R00451, EC 4.1.1.20). Catalysed by diaminopimelate decarboxylase: lysA (KHX94_06980).

## Reductive citrate cycle (Arnon-Buchanan cycle) (module M00173, partly present)
1) Acetyl-CoA <=> Pyruvate. Reaction R01196 or R10866. No gene is listed for this step.
2) Pyruvate <=> Phosphoenolpyruvate. ATP + Pyruvate + H2O <=> AMP + Phosphoenolpyruvate + Orthophosphate (R00199, EC 2.7.9.2). Catalysed by pyruvate, water dikinase: ppsA (KHX94_19595).
3) Phosphoenolpyruvate <=> Oxaloacetate. Reaction R00345 (ppc), as in step 1 of module M00168.
- Alternative to steps 2-3: Pyruvate <=> Oxaloacetate. ATP + Pyruvate + HCO3- <=> ADP + Orthophosphate + Oxaloacetate (R00344, EC 6.4.1.1). Catalysed by pyruvate carboxylase subunit A: KHX94_11945; pyruvate carboxylase subunit B: oadA (KHX94_11950).
4) Oxaloacetate <=> (S)-Malate. Reaction R00342 (mdh), as in step 2 of module M00168.
5) (S)-Malate <=> Fumarate. Reaction R01082. No gene is listed for this step.
6) Fumarate <=> Succinate. Reaction R02164 (sdhA, KHX94_01785, sdhC, sdhD, frdA, KHX94_13175, frdC, frdD, KHX94_06600, KHX94_06610), as in step 8 of module M00009.
7) Succinate <=> Succinyl-CoA. Reaction R00405 (sucD, sucC), as in step 7 of module M00009.
8) Succinyl-CoA <=> 2-Oxoglutarate. Reaction R01197. No gene is listed for this step.
9) 2-Oxoglutarate <=> Isocitrate. Reaction R00267 (KHX94_17275), as in step 3 of module M00010.
10) Isocitrate <=> cis-Aconitate. Reaction R01900 (acnB), as in step 2 of module M00010.
11) cis-Aconitate <=> Citrate. Reaction R01325 (acnB), as in step 2 of module M00010.
12) Citrate <=> (3S)-Citryl-CoA. Reaction R01322. No gene is listed for this step.
13) (3S)-Citryl-CoA <=> Oxaloacetate + Acetyl-CoA. Reaction R00354. No gene is listed for this step.

## De novo purine biosynthesis, PRPP + glutamine => IMP (module M00048, partly present)
1) 5-Phospho-alpha-D-ribose 1-diphosphate + L-Glutamine <=> 5-Phosphoribosylamine. 5-Phosphoribosylamine + Diphosphate + L-Glutamate <=> L-Glutamine + 5-Phospho-alpha-D-ribose 1-diphosphate + H2O (R01072, EC 2.4.2.14). Catalysed by amidophosphoribosyltransferase: purF (KHX94_01060).
2) 5-Phosphoribosylamine <=> 5'-Phosphoribosylglycinamide. ATP + 5-Phosphoribosylamine + Glycine <=> ADP + Orthophosphate + 5'-Phosphoribosylglycinamide (R04144, EC 6.3.4.13). Catalysed by phosphoribosylamine---glycine ligase: purD (KHX94_07210).
3) 5'-Phosphoribosylglycinamide <=> 5'-Phosphoribosyl-N-formylglycinamide. Formate + ATP + 5'-Phosphoribosylglycinamide <=> ADP + Orthophosphate + 5'-Phosphoribosyl-N-formylglycinamide (R06974, EC 6.3.1.21). Catalysed by phosphoribosylglycinamide formyltransferase 2: purT (KHX94_04675).
4) 5'-Phosphoribosyl-N-formylglycinamide <=> 2-(Formamido)-N1-(5'-phosphoribosyl)acetamidine. ATP + 5'-Phosphoribosyl-N-formylglycinamide + L-Glutamine + H2O <=> ADP + Orthophosphate + 2-(Formamido)-N1-(5'-phosphoribosyl)acetamidine + L-Glutamate (R04463, EC 6.3.5.3). Catalysed by phosphoribosylformylglycinamidine synthase: purL (KHX94_16425).
5) 2-(Formamido)-N1-(5'-phosphoribosyl)acetamidine <=> Aminoimidazole ribotide. ATP + 2-(Formamido)-N1-(5'-phosphoribosyl)acetamidine <=> ADP + Orthophosphate + Aminoimidazole ribotide (R04208, EC 6.3.3.1). Catalysed by phosphoribosylformylglycinamidine cyclo-ligase: purM (KHX94_17220).
6) Aminoimidazole ribotide <=> 5-Carboxyamino-1-(5-phospho-D-ribosyl)imidazole. ATP + Aminoimidazole ribotide + HCO3- <=> ADP + Orthophosphate + 5-Carboxyamino-1-(5-phospho-D-ribosyl)imidazole (R07404, EC 6.3.4.18). Catalysed by 5-(carboxyamino)imidazole ribonucleotide synthase: purK (KHX94_15885).
7) 5-Carboxyamino-1-(5-phospho-D-ribosyl)imidazole <=> 1-(5-Phospho-D-ribosyl)-5-amino-4-imidazolecarboxylate (R07405, EC 5.4.99.18). Catalysed by 5-(carboxyamino)imidazole ribonucleotide mutase: purE (KHX94_15890).
8) 1-(5-Phospho-D-ribosyl)-5-amino-4-imidazolecarboxylate <=> 1-(5'-Phosphoribosyl)-5-amino-4-(N-succinocarboxamide)-imidazole. ATP + 1-(5-Phospho-D-ribosyl)-5-amino-4-imidazolecarboxylate + L-Aspartate <=> ADP + Orthophosphate + 1-(5'-Phosphoribosyl)-5-amino-4-(N-succinocarboxamide)-imidazole (R04591, EC 6.3.2.6). Catalysed by phosphoribosylaminoimidazole-succinocarboxamide synthase: KHX94_06520, KHX94_13685.
9) 1-(5'-Phosphoribosyl)-5-amino-4-(N-succinocarboxamide)-imidazole <=> 1-(5'-Phosphoribosyl)-5-amino-4-imidazolecarboxamide. Reaction R04559. No gene is listed for this step.
10) 1-(5'-Phosphoribosyl)-5-amino-4-imidazolecarboxamide <=> 1-(5'-Phosphoribosyl)-5-formamido-4-imidazolecarboxamide. Reaction R04560 or R06975. No gene is listed for this step.
11) 1-(5'-Phosphoribosyl)-5-formamido-4-imidazolecarboxamide <=> IMP. Reaction R01127. No gene is listed for this step.

## Menaquinone biosynthesis, chorismate (+ polyprenyl-PP) => menaquinol (module M00116, partly present)
1) Chorismate <=> Isochorismate (R01717, EC 5.4.4.2). Catalysed by menaquinone-specific isochorismate synthase: KHX94_08325.
2) Isochorismate <=> 2-Succinyl-5-enolpyruvyl-6-hydroxy-3-cyclohexene-1-carboxylate. Reaction R08165. No gene is listed for this step.
3) 2-Succinyl-5-enolpyruvyl-6-hydroxy-3-cyclohexene-1-carboxylate <=> (1R,6R)-6-Hydroxy-2-succinylcyclohexa-2,4-diene-1-carboxylate. 2-Succinyl-5-enolpyruvyl-6-hydroxy-3-cyclohexene-1-carboxylate <=> (1R,6R)-6-Hydroxy-2-succinylcyclohexa-2,4-diene-1-carboxylate + Pyruvate (R08166, EC 4.2.99.20). Catalysed by 2-succinyl-6-hydroxy-2,4-cyclohexadiene-1-carboxylate synthase: menH (KHX94_09855).
